Reactions with no subsystem in Acidithiobacillus ferrooxidans (strain ATCC 23270 / DSM 14882 / NCIB 8455) (part 4 of 4)
Subsystem of Path2Models BMID000000141497, a genome-scale metabolic model of Acidithiobacillus ferrooxidans (strain ATCC 23270 / DSM 14882 / NCIB 8455). It holds 616 reactions and 387 genes.

reaction | equation | compartment | EC | gene rule | PMID
MNXR21031_i | (5-hydroxyindol-3-yl)acetaldehyde + L-cysteine zwitterion ⇌ 5-hydroxyindole thiazolidine carboxylate + H2O | intracellular | - | - | -
MNXR21811_i | 3 H2O + [DsrC] persulfide ⇌ HSO(3)(-) + a DsrC protein with an intramolecular disulfide bond | intracellular | 1.8.99.1 | - | -
MNXR23192_i | H(+) + HSO(3)(-) ⇌ HSO(3)(-) | intracellular | - | - | -
MNXR22557_i | pyruvate + hydroxylamine ⇌ H2O + pyruvate oxime | intracellular | - | - | -
citrate hydroxymutase | isocitrate(3-) ⇌ citrate | intracellular | 4.2.1.3 | AFE_RS01995 | -
3-isopropylmalate dehydratase | (2S)-2-isopropylmalate(2-) ⇌ (2R,3S)-3-isopropylmalate(2-) | intracellular | 4.2.1.33 | leuC or leuD or MetaCyc_GH3S_624_MONOMER or MetaCyc_GH3S_626_MONOMER | -
MNXR24189_i | H(+) + heptosyl-Kdo2-lipid IVA + ADP ⇌ (KDO)2-lipid IVA + ADP-L-glycero-beta-D-manno-heptose | intracellular | - | MetaCyc_GH3S_235_MONOMER | -
MNXR37956_i | H(+) + ADP + glucosyl-(heptosyl)3-Kdo2-lipid A-phosphate ⇌ ADP-L-glycero-beta-D-manno-heptose + glucosyl-(heptosyl)2-Kdo2-lipid A-phosphate | intracellular | 2.4.-.- | MetaCyc_GH3S_138_MONOMER | -
MNXR37955_i | H(+) + ADP + glucosyl-(heptosyl)2-Kdo2-lipid A-phosphate ⇌ ATP + glucosyl-(heptosyl)2-Kdo2-lipid A | intracellular | 2.7.1.- | - | -
MNXR63878_i | H(+) + UDP + glucosyl-(heptosyl)2-Kdo2-lipid A ⇌ UDP-D-glucose(2-) + (heptosyl)2-Kdo2-lipid A | intracellular | 2.4.1.- | - | -
MNXR37951_i | H(+) + ADP + (heptosyl)2-Kdo2-lipid A ⇌ ADP-L-glycero-beta-D-manno-heptose + heptosyl-Kdo2-lipid A | intracellular | 2.-.-.- | MetaCyc_GH3S_138_MONOMER | -
MNXR37953_i | 2 H(+) + ADP-L-glycero-beta-D-manno-heptose + Kdo2-lipid A(6-) ⇌ ADP + heptosyl-Kdo2-lipid A | intracellular | 2.4.-.- | MetaCyc_GH3S_235_MONOMER | -
MNXR37961_i | H(+) + ADP + lipid A-core ⇌ ADP-L-glycero-beta-D-manno-heptose + galactosyl-(glucosyl)3-(heptosyl)3-Kdo2-lipid A-bisphosphate | intracellular | 2.4.-.- | - | -
MNXR63881_i | H(+) + UDP + galactosyl-(glucosyl)3-(heptosyl)3-Kdo2-lipid A-bisphosphate ⇌ UDP-D-glucose(2-) + galactosyl-(glucosyl)2-(heptosyl)3-Kdo2-lipid A-bisphosphate | intracellular | 2.4.1.58 | - | -
MNXR63880_i | H(+) + UDP + galactosyl-(glucosyl)2-(heptosyl)3-Kdo2-lipid A-bisphosphate ⇌ UDP-D-glucose(2-) + galactosyl-glucosyl-(heptosyl)3-Kdo2-lipid A-bisphosphate | intracellular | 2.4.1.73 | - | -
MNXR63879_i | H(+) + UDP + galactosyl-glucosyl-(heptosyl)3-Kdo2-lipid A-bisphosphate ⇌ UDP-alpha-D-galactose + glucosyl-(heptosyl)3-Kdo2-lipid A-bisphosphate | intracellular | 2.4.1.44 | - | -
MNXR37957_i | H(+) + ADP + glucosyl-(heptosyl)3-Kdo2-lipid A-bisphosphate ⇌ ATP + glucosyl-(heptosyl)3-Kdo2-lipid A-phosphate | intracellular | 2.7.1.- | - | -
MNXR61617_i | UMP(2-) + α-D-galactosyl-diphosphoundecaprenol ⇌ ditrans,octacis-undecaprenyl phosphate + UDP-alpha-D-galactose | intracellular | 2.7.8.6 | MetaCyc_GH3S_1368_MONOMER or MetaCyc_GH3S_73_MONOMER | -
MNXR37391_i | ditrans,octacis-undecaprenyl phosphate + UDP-N-acetylmuramoyl-L-alanyl-γ-D-glutamyl-L-lysyl-D-alanine ⇌ N-acetylmuramoyl-L-alanyl-γ-D-glutamyl-L-lysyl- D-alanyl-diphosphoundecaprenol + UMP(2-) | intracellular | 2.7.8.13 | MetaCyc_GH3S_209_MONOMER | -
MNXR36198_i | UDP-N-acetylmuramoyl-L-alanyl-gamma-D-glutamyl-L-lysyl-D-alanyl-D-alanine(3-) + ditrans,octacis-undecaprenyl phosphate ⇌ undecaprenyldiphosphonato-N-acetylmuramoyl-L-alanyl-D-gamma-glutamyl-L-lysyl-D-alanyl-D-alanine + UMP(2-) | intracellular | 2.7.8.13 | MetaCyc_GH3S_209_MONOMER | -
MNXR62269_i | UDP-N-acetylmuramoyl-L-alanyl-D-glutamyl-6-carboxy-L-lysyl-D-alanyl-D-alanine + trans,octacis-decaprenyl phosphate ⇌ N-acetylmuramoyl-pentapeptide-diphospho-decaprenol + UMP(2-) | intracellular | 2.7.8.- | MetaCyc_GH3S_209_MONOMER | -
MNXR62270_i | H(+) + N-acetylglucosamine--N-acetylmuramyl-(pentapeptide) pyrophosphoryl-decaprenol + UDP ⇌ N-acetylmuramoyl-pentapeptide-diphospho-decaprenol + UDP-N-acetyl-alpha-D-glucosamine(2-) | intracellular | 2.4.1.227 | MetaCyc_GH3S_206_MONOMER | -
MNXR61487_i | a DNA containing 6-O-methylguanine + peptidyl-cysteine ⇌ DNA (without 6-O-methylguanine) + a protein-S-methyl-L-cysteine | intracellular | 2.1.1.63 | MetaCyc_GH3S_1549_MONOMER or MetaCyc_GH3S_2793_MONOMER | -
MNXR63856_i | sn-glycerol 1-phosphate(2-) + a diacylglycerol prolipoprotein ⇌ a prolipoprotein + sn-glycerol 3-phosphate(2-) | intracellular | - | MetaCyc_GH3S_2181_MONOMER | -
MNXR61799_i | a prolipoprotein + H2O ⇌ a cleaved lipoprotein signal peptide + lipoprotein | intracellular | 3.4.23.36 | MetaCyc_GH3S_555_MONOMER | -
MNXR56429_i | H(+) + serine zwitterion + phosphate ⇌ H(+) + O-phosphonatooxyserine(2-) + H2O | intracellular | 3.1.3.3 | MetaCyc_GH3S_368_MONOMER | -
MNXR20666_i | H2O + a protein-L-tyrosine phosphate ⇌ a [protein]-L-tyrosine + phosphate | intracellular | 3.1.3.48 | MetaCyc_GH3S_1339_MONOMER | -
MNXR19561_i | H(+) + ADP + a protein-L-tyrosine phosphate ⇌ ATP + a [protein]-L-tyrosine | intracellular | 2.7.10.1, 2.7.10.2 | MetaCyc_GH3S_1338_MONOMER | -
MNXR62778_i | H(+) + H2O + N-methylmyosmine ⇌ H(+) + pseudooxynicotine | intracellular | - | - | -
Adenosine 3',5'-bisphosphate 3'-phosphohydrolase | H2O + adenosine 3',5'-bisphosphate ⇌ AMP + phosphate | intracellular | 3.1.3.7 | MetaCyc_GH3S_2968_MONOMER | -
MNXR20037_i | a cis-Δ3-decenoyl-[acp] ⇌ a trans-Δ2-decenoyl-[acp] | intracellular | 5.3.3.14 | - | -
MNXR37313_i | beta-D-glucose 1-phosphate(2-) ⇌ alpha-D-glucose 1-phosphate(2-) | intracellular | - | - | -
MNXR37145_i | alpha-maltotetraose + alpha-D-glucose 1-phosphate(2-) ⇌ glycogen + phosphate | intracellular | 2.4.1.1 | MetaCyc_GH3S_527_MONOMER or MetaCyc_GH3S_774_MONOMER or MetaCyc_GH3S_1795_MONOMER | -
MNXR22897_i | glycogen ⇌ a glucosylated glycogenin | intracellular | 2.4.1.18 | MetaCyc_GH3S_2831_MONOMER | -
MNXR61970_i | alpha-D-glucose ⇌ glycogen | intracellular | 2.4.1.18 | MetaCyc_GH3S_2831_MONOMER | -
MNXR63227_i | H2O + glycogen ⇌ linear maltodextrin | intracellular | 3.2.1.68 | MetaCyc_GH3S_2077_MONOMER | -
MNXR62565_i | starch + H2O ⇌ D-glucopyranose + linear maltodextrin + beta-maltose | intracellular | 3.2.1.- | MetaCyc_GH3S_2076_MONOMER or MetaCyc_GH3S_2077_MONOMER | -
MNXR61837_i | linear maltodextrin ⇌ a maltooligosyl-trehalose | intracellular | 5.4.99.15 | MetaCyc_GH3S_2076_MONOMER | -
MNXR61690_i | alpha,alpha-trehalose + linear maltodextrin ⇌ a maltooligosyl-trehalose | intracellular | 3.2.1.141 | MetaCyc_GH3S_2076_MONOMER or MetaCyc_GH3S_2077_MONOMER | -
1,4-alpha-D-Glucan:orthophosphate alpha-D-glucosyltransferase | linear maltodextrin + phosphate ⇌ linear maltodextrin + alpha-D-glucose 1-phosphate(2-) | intracellular | 2.4.1.1 | MetaCyc_GH3S_527_MONOMER or MetaCyc_GH3S_774_MONOMER or MetaCyc_GH3S_1795_MONOMER | -
MNXR37629_i | a long-linear glucan + phosphate ⇌ a long-linear glucan + alpha-D-glucose 1-phosphate(2-) | intracellular | 2.4.1.1 | MetaCyc_GH3S_527_MONOMER or MetaCyc_GH3S_774_MONOMER or MetaCyc_GH3S_1795_MONOMER | -
MNXR22480_i | H2O + a long-linear glucan ⇌ a short glucan | intracellular | 3.2.1.1 | MetaCyc_GH3S_2076_MONOMER or MetaCyc_GH3S_2077_MONOMER | -
MNXR63885_i | phosphate + alpha-D-glucose ⇌ alpha-D-glucose 1-phosphate(2-) + alpha-D-glucose | intracellular | 2.4.1.1 | MetaCyc_GH3S_527_MONOMER or MetaCyc_GH3S_774_MONOMER or MetaCyc_GH3S_1795_MONOMER | -
MNXR61734_i | H2O + alpha-D-glucose ⇌ alpha-maltohexaose + alpha-D-glucose | intracellular | 3.2.1.1, 3.2.1.98 | MetaCyc_GH3S_2076_MONOMER or MetaCyc_GH3S_2077_MONOMER | -
MNXR61869_i | H2O + alpha-D-glucose ⇌ alpha-maltopentaose + alpha-D-glucose | intracellular | 3.2.1.1 | MetaCyc_GH3S_2076_MONOMER or MetaCyc_GH3S_2077_MONOMER | -
MNXR63373_i | alpha-D-glucose ⇌ starch | intracellular | 2.4.1.18 | MetaCyc_GH3S_2831_MONOMER | -
MNXR61672_i | starch + H2O ⇌ glucose + beta-maltose | intracellular | 3.2.1.1 | MetaCyc_GH3S_2076_MONOMER or MetaCyc_GH3S_2077_MONOMER | -
MNXR39720_i | H2O + alpha-maltotriose ⇌ beta-maltose + alpha-D-glucose | intracellular | 3.2.1.20 | - | -
MNXR39730_i | beta-D-glucose + alpha-maltotetraose ⇌ alpha-maltotriose + beta-maltose | intracellular | 2.4.1.25 | - | -
MNXR39737_i | alpha-maltotriose + alpha-D-glucose 1-phosphate(2-) ⇌ alpha-maltotetraose + phosphate | intracellular | 2.4.1.1 | MetaCyc_GH3S_527_MONOMER or MetaCyc_GH3S_774_MONOMER or MetaCyc_GH3S_1795_MONOMER | -
MNXR63884_i | H2O + limit dextrin ⇌ alpha-maltotetraose + a debranched limit dextrin | intracellular | 3.2.1.33 | - | -
MNXR19762_i | beta-D-glucose + a debranched limit dextrin ⇌ a limit dextrin with short branches + H2O | intracellular | 3.2.1.33 | - | -
MNXR63669_i | limit dextrin ⇌ a limit dextrin with short branches | intracellular | 2.4.1.25 | MetaCyc_GH3S_2835_MONOMER | -
MNXR23576_i | H2O + a debranched limit dextrin ⇌ beta-D-glucose | intracellular | 3.2.1.3 | MetaCyc_GH3S_2477_MONOMER | -
MNXR19760_i | H2O + glycogen ⇌ beta-D-glucose + glycogen | intracellular | 3.2.1.3 | MetaCyc_GH3S_2477_MONOMER | -
MNXR61973_i | limit dextrin + alpha-D-glucose 1-phosphate(2-) ⇌ glycogen + phosphate | intracellular | 2.4.1.1 | MetaCyc_GH3S_527_MONOMER or MetaCyc_GH3S_774_MONOMER or MetaCyc_GH3S_1795_MONOMER | -
MNXR37839_i | alpha-D-glucose 1-phosphate(2-) ⇌ a debranched limit dextrin + phosphate | intracellular | 2.4.1.1 | MetaCyc_GH3S_527_MONOMER or MetaCyc_GH3S_774_MONOMER or MetaCyc_GH3S_1795_MONOMER | -
MNXR61972_i | ADP + alpha-D-glucose ⇌ ADP-D-glucose + alpha-D-glucose | intracellular | 2.4.1.21 | MetaCyc_GH3S_2673_MONOMER | -
MNXR22478_i | starch + H2O ⇌ a large-branched glucan | intracellular | 3.2.1.1 | MetaCyc_GH3S_2076_MONOMER or MetaCyc_GH3S_2077_MONOMER | -
MNXR37560_i | a linear malto-oligosaccharide + phosphate ⇌ a linear malto-oligosaccharide + alpha-D-glucose 1-phosphate(2-) | intracellular | 2.4.1.1 | MetaCyc_GH3S_527_MONOMER or MetaCyc_GH3S_774_MONOMER or MetaCyc_GH3S_1795_MONOMER | -
1,2-diacyl-sn-glycerol-3-diphosphate phosphohydrolase | H2O + 1,2-diacyl-sn-glycerol 3-diphosphate ⇌ H(+) + a 1,2-diacylglycerol-3-phosphate + phosphate | intracellular | 3.1.3.81 | MetaCyc_GH3S_360_MONOMER or MetaCyc_GH3S_537_MONOMER or MetaCyc_GH3S_918_MONOMER or MetaCyc_GH3S_1336_MONOMER | -
MNXR9199_i | a pseudouridine2605 in 23S rRNA ⇌ a 23S rRNA uridine2605 | intracellular | 5.4.99.22 | MetaCyc_GH3S_431_MONOMER or MetaCyc_GH3S_1789_MONOMER | -
MNXR9196_i | a 16S rRNA pseudouridine516 ⇌ a 16S rRNA uridine516 | intracellular | 5.4.99.19 | MetaCyc_GH3S_2170_MONOMER | -
beta-Lactamhydrolase | beta-lactam + H2O ⇌ a substituted β-amino acid | intracellular | 3.5.2.6 | MetaCyc_GH3S_2167_MONOMER | -
MNXR2316_i | (6R)-5,10-methenyltetrahydrofolate + ADP + phosphate ⇌ (6S)-5-formyltetrahydrofolate(2-) + ATP | intracellular | 6.3.3.2 | MetaCyc_GH3S_2135_MONOMER | -
MNXR9193_i | a tRNA pseudouridine32 ⇌ a tRNA uridine32 | intracellular | 5.4.99.28 | MetaCyc_GH3S_431_MONOMER | -
MNXR48354_i | a tRNA pseudouridine38-40 ⇌ a tRNA uridine38-40 | intracellular | 5.4.99.12 | MetaCyc_GH3S_372_MONOMER or MetaCyc_GH3S_393_MONOMER or MetaCyc_GH3S_2066_MONOMER | -
D-glycero-beta-D-manno-heptose-7-phosphate aldose-ketose-isomerase | sedoheptulose 7-phosphate(2-) ⇌ D-glycero-D-manno-heptose 7-phosphate | intracellular | 5.3.1.28 | MetaCyc_GH3S_141_MONOMER or MetaCyc_GH3S_714_MONOMER | -
MNXR58824_i | H(+) + D-glycero-beta-D-manno-heptose 1,7-bisphosphate + ADP ⇌ D-glycero-D-manno-heptose 7-phosphate + ATP | intracellular | 2.7.1.167 | MetaCyc_GH3S_1404_MONOMER | -
MNXR63859_i | double-stranded DNA ⇌ a 5'-phosphooligonucleotide | intracellular | 3.1.11.5 | MetaCyc_GH3S_2926_MONOMER or MetaCyc_GH3S_2927_MONOMER or MetaCyc_GH3S_2928_MONOMER | -
MNXR9197_i | a 23S rRNA pseudouridine2457 ⇌ a 23S rRNA uridine2457 | intracellular | 5.4.99.20 | MetaCyc_GH3S_431_MONOMER | -
MNXR22733_i | 5,10-methenyl-tetrahydropteroyl-[γ-Glu](n) + H2O ⇌ an N10-formyl-tetrahydrofolate | intracellular | 3.5.4.9 | MetaCyc_GH3S_1873_MONOMER | -
MNXR37110_i | ATP + an N10-formyl-tetrahydrofolate + L-glutamate ⇌ ADP + an N10-formyl-tetrahydrofolate + phosphate | intracellular | 6.3.2.17 | MetaCyc_GH3S_2061_MONOMER | -
MNXR63873_i | single-stranded DNA ⇌ a short RNA Segment | intracellular | 2.7.7.- | MetaCyc_GH3S_1611_MONOMER or MetaCyc_GH3S_2332_MONOMER | -
MNXR24139_i | an AP(apurinic or apyrimidinic) site created by glycosylic bond cleavage ⇌ a damaged DNA (purine or pyrimidine) | intracellular | 3.2.2.23 | MetaCyc_GH3S_463_MONOMER or MetaCyc_GH3S_2753_MONOMER | -
MNXR24206_i | an insertion sequence element IS30 ⇌ an insertion sequence IS30 with integrated transposon | intracellular | 2.7.7.- | MetaCyc_GH3S_1607_MONOMER | -
MNXR9198_i | a 23S rRNA pseudouridine2604 ⇌ a uridine2604 in 23S rRNA | intracellular | 5.4.99.21 | MetaCyc_GH3S_431_MONOMER | -
MNXR19906_i | cleaved repressor LexA ⇌ repressor LexA | intracellular | 3.4.21.88 | MetaCyc_GH3S_1864_MONOMER | -
MNXR19964_i | N(6)-acetyl-L-lysine zwitterion + a deacetylated histone ⇌ an acetylated histone | intracellular | 3.5.1.98 | MetaCyc_GH3S_2529_MONOMER | -
MNXR21744_i | a 23S rRNA pseudouridine1911/1915/1917 ⇌ a 23S rRNA uridine1911/1915/1917 | intracellular | 5.4.99.23 | MetaCyc_GH3S_431_MONOMER | -
MNXR62226_i | glycolaldehyde + 2-amino-6-(hydroxymethyl)-7,8-dihydropteridin-4-ol ⇌ 7,8-dihydromonapterin | intracellular | 4.1.2.25 | MetaCyc_GH3S_126_MONOMER | -
MNXR37671_i | H(+) + sucrose + ribonucleoside diphosphate ⇌ keto-D-fructose + a nucleoside diphosphate-glucose | intracellular | 2.4.1.13 | MetaCyc_GH3S_1548_MONOMER | -
RXN-13908 | 10-formyltetrahydrofolate-4a-carbinolamine: C20H21N7O8 ⇌ q-10-formyldihydrofolate: C20H19N7O7 + H2O | intracellular | - | MetaCyc_GH3S_1856_MONOMER | -
MNXR55552_i | H(+) + guanosine 3',5'-bis(diphosphate) + AMP ⇌ ATP + GDP(2-) | intracellular | 2.7.6.5 | MetaCyc_GH3S_565_MONOMER | -
MNXR63988_i | H2O + dGDP + an oxidized NrdH glutaredoxin-like protein ⇌ GDP(2-) + a reduced NrdH glutaredoxin-like protein | intracellular | 1.17.4.- | - | -
MNXR63987_i | H2O + dADP + an oxidized NrdH glutaredoxin-like protein ⇌ ADP + a reduced NrdH glutaredoxin-like protein | intracellular | 1.17.4.- | - | -
MNXR62119_i | CDP + an oxidized NrdH glutaredoxin-like protein ⇌ H2O + dCDP + a reduced NrdH glutaredoxin-like protein | intracellular | 1.17.4.- | - | -
MNXR63986_i | UDP + a reduced NrdH glutaredoxin-like protein ⇌ H2O + dUDP + an oxidized NrdH glutaredoxin-like protein | intracellular | 1.17.4.- | - | -
MNXR56026_i | H(+) + UDP-N-acetylmuramoyl-L-alanyl-D-gamma-glutamyl-meso-2,6-diaminoheptanedioate(4-) + ADP + phosphate ⇌ ATP + UDP-N-acetyl-alpha-D-muramate + L-Ala-D-Glu-meso-A2pm | intracellular | 6.3.2.- | MetaCyc_GH3S_645_MONOMER | -
MNXR24217_i | a peptidoglycan polymer ⇌ a peptidoglycan polymer with GlcNAc end + a peptidoglycan polymer with 1,6-anhydromuropeptide end | intracellular | 3.2.1.- | MetaCyc_GH3S_421_MONOMER or MetaCyc_GH3S_1823_MONOMER | -
MNXR20792_i | (S)-4,5-dihydroxypentane-2,3-dione ⇌ (2S,4S)-2-methyl-2,4-dihydroxydihydrofuran-3-one | intracellular | - | - | -
MNXR20794_i | H2O + (2S,4S)-2-methyl-2,4-dihydroxydihydrofuran-3-one ⇌ (2S,4S)-2-methyl-2,3,3,4-tetrahydroxytetrahydrofuran | intracellular | - | - | -
MNXR20038_i | a protein with correct disulfide bonds ⇌ a protein with incorrect disulfide bonds | intracellular | 5.3.4.1 | MetaCyc_GH3S_2942_MONOMER or MetaCyc_GH3S_1086_MONOMER | -
MNXR19655_i | DNA combined with exogenous DNA to form a recombinational junction ⇌ resolution of recombinational junction formation of two intact strands | intracellular | 3.1.22.4 | MetaCyc_GH3S_60_MONOMER | -
MNXR63890_i | N-acetyl-beta-D-glucosamine + 1,6-anhydro-N-acetyl-beta-muramate ⇌ N-acetyl-β-D-glucosamine(anhydrous)-N-acetylmuramate + H2O | intracellular | 3.2.1.52 | MetaCyc_GH3S_2820_MONOMER | -
MNXR24228_i | GlcNAc-1,6-anhMurNAc-L-Ala-γ-D-Glu-DAP-D-Ala + H2O ⇌ N-acetyl-β-D-glucosamine(anhydrous)-N-acetylmuramate + L-alanyl-gamma-D-glutamyl-meso-diaminopimelate-D-alanine | intracellular | 3.5.1.28 | MetaCyc_GH3S_2356_MONOMER or MetaCyc_GH3S_2584_MONOMER | -
MNXR61838_i | ATP + double-stranded DNA ⇌ a negatively supercoiled DNA + ADP + phosphate | intracellular | 5.99.1.3 | MetaCyc_GH3S_3_MONOMER or MetaCyc_GH3S_894_MONOMER | -
MNXR20040_i | a negatively supercoiled DNA ⇌ a relaxed DNA | intracellular | 5.99.1.2 | MetaCyc_GH3S_1012_MONOMER or MetaCyc_GH3S_2023_MONOMER or MetaCyc_GH3S_2024_MONOMER or MetaCyc_GH3S_15_MONOMER or MetaCyc_GH3S_1734_MONOMER | -
MNXR22021_i | H2O + salicyl-6-hydroxy-2-cyclohexene-on-oyl ⇌ H(+) + salicyl alcohol + 6-hydroxy-2-cyclohexen-one-carboxylate | intracellular | 3.1.1.1 | MetaCyc_GH3S_957_MONOMER | -
MNXR22022_i | H2O + benzyl-6-hydroxy-2-cyclohexene-on-oyl ⇌ H(+) + benzyl alcohol + 6-hydroxy-2-cyclohexen-one-carboxylate | intracellular | 3.1.1.1 | MetaCyc_GH3S_957_MONOMER | -
ATP:1,6-anhydro-N-acetylmuramate 6-phosphotransferase | H2O + 1,6-anhydro-N-acetyl-beta-muramate + ATP ⇌ H(+) + N-acetyl-beta-muramate 6-phosphate + ADP | intracellular | 2.7.1.170 | MetaCyc_GH3S_181_MONOMER | -
MNXR63002_i | 2-Hydroxy-2,4-pentadienoate ⇌ (3Z)-2-oxopent-3-enoate | intracellular | - | - | -
MNXR61623_i | acetoacetate + butanoyl-CoA ⇌ butyrate + acetoacetyl-CoA | intracellular | 2.8.3.9 | - | -
MNXR62415_i | H2O + an N-acetyl-D-galactosalaminyl-[glycoprotein] ⇌ Polysaccharide + N-acetyl-beta-D-galactosamine | intracellular | 3.2.1.52 | MetaCyc_GH3S_2820_MONOMER | -
MNXR21745_i | a 23S rRNA pseudouridine955/2504/2580 ⇌ a 23S rRNA uridine955/2504/2580 | intracellular | 5.4.99.24 | MetaCyc_GH3S_431_MONOMER or MetaCyc_GH3S_2214_MONOMER | -
MNXR20028_i | a 3'-terminal unsaturated sugar + a 5'-phosphopolynucleotide ⇌ a DNA containing abasic site | intracellular | 4.2.99.18 | MetaCyc_GH3S_2676_MONOMER | -
MNXR24544_i | a (R)-3-hydroxylignoceroyl-[acp] ⇌ a trans-tetracos-2-enoyl-[acp] + H2O | intracellular | 2.3.1.- | - | -
MNXR21182_i | 4 H2O + 2 a peptidoglycan dimer (mycobacteria) ⇌ H(+) + a peptidoglycan with D,D cross-links (mycobacteria) + 4 D-alanine zwitterion + ω, mono-trans,octa-cis-decaprenyl diphosphate | intracellular | - | - | -
MNXR21372_i | H(+) + ω, mono-trans,octa-cis-decaprenyl diphosphate + a peptidoglycan dimer (mycobacteria) ⇌ 2 N-acetylglucosamine--N-acetylmuramyl-(pentapeptide) pyrophosphoryl-decaprenol | intracellular | 2.4.1.- | - | -
MNXR21181_i | 4 H2O + 2 a peptidoglycan dimer (mycobacteria) ⇌ H(+) + a peptidoglycan with L,D cross-links (mycobacteria) + 4 D-alanine zwitterion + ω, mono-trans,octa-cis-decaprenyl diphosphate | intracellular | - | - | -
MNXR19851_i | D-alanine zwitterion + a N-acetylglucosamine--N-acetylmuramyl-(tetrapeptide) pyrophosphoryl-undecaprenol ⇌ a lipid II + H2O | intracellular | 3.4.16.4 | MetaCyc_GH3S_2345_MONOMER or MetaCyc_GH3S_1956_MONOMER or MetaCyc_GH3S_2562_MONOMER or MetaCyc_GH3S_2918_MONOMER | -
UDP-N-acetylmuramoyl-L-alanyl-D-glutamyl-6-carboxy-L-lysyl-D-alanyl-D-alanine carboxypeptidase | D-alanine zwitterion + UDP-N-acetylmuramoyl-L-alanyl-D-glutamyl-meso-2,6-diaminoheptanedioate-D-alanine(4-) ⇌ UDP-N-acetylmuramoyl-L-alanyl-D-glutamyl-6-carboxy-L-lysyl-D-alanyl-D-alanine + H2O | intracellular | 3.4.17.8 | MetaCyc_GH3S_2345_MONOMER | -
MNXR35070_i | D-alanine zwitterion + UDP-N-acetylmuramoyl-L-alanyl-γ-D-glutamyl-L-lysyl-D-alanine ⇌ UDP-N-acetylmuramoyl-L-alanyl-gamma-D-glutamyl-L-lysyl-D-alanyl-D-alanine(3-) + H2O | intracellular | 3.4.17.14 | MetaCyc_GH3S_2345_MONOMER | -
MNXR26369_i | H(+) + UDP-N-acetylmuramoyl-L-alanyl-gamma-D-glutamyl-L-lysyl-D-alanyl-D-alanine(3-) + ADP + phosphate ⇌ ATP + D-alanyl-D-alanine + UDP-N-acetylmuramoyl-L-alanyl-D-gamma-glutamyl-L-lysine(3-) | intracellular | 6.3.2.10 | MetaCyc_GH3S_210_MONOMER | -
D-Ala-D-Ala dipeptidase | H2O + D-alanyl-D-alanine ⇌ 2 D-alanine zwitterion | intracellular | 3.4.13.22, 3.4.17.14 | MetaCyc_GH3S_462_MONOMER | -
MNXR62358_i | H(+) + a peptidoglycan with D,D cross-link (E. faecium) + 4 D-alanine zwitterion + Undecaprenyl diphosphate ⇌ 2 a peptidoglycan dimer (E. faeciums) + 3 H2O | intracellular | 3.4.16.4 | MetaCyc_GH3S_2345_MONOMER or MetaCyc_GH3S_1956_MONOMER or MetaCyc_GH3S_2562_MONOMER or MetaCyc_GH3S_2918_MONOMER | -
MNXR62348_i | a peptidoglycan dimer (meso-diaminopimelate containing) + 2 H2O ⇌ a peptidoglycan with D,D cross-links (meso-diaminopimelate containing) + 2 D-alanine zwitterion + Undecaprenyl diphosphate | intracellular | 3.4.16.4 | MetaCyc_GH3S_2345_MONOMER or MetaCyc_GH3S_1956_MONOMER or MetaCyc_GH3S_2562_MONOMER or MetaCyc_GH3S_2918_MONOMER | -
MNXR62278_i | H(+) + a peptidoglycan with D,D cross-link (S. aureus) + 4 D-alanine zwitterion + Undecaprenyl diphosphate ⇌ 2 a peptidoglycan dimer (S. aureus) + 3 H2O | intracellular | 3.4.16.4 | MetaCyc_GH3S_2345_MONOMER or MetaCyc_GH3S_1956_MONOMER or MetaCyc_GH3S_2562_MONOMER or MetaCyc_GH3S_2918_MONOMER | -
MNXR63920_i | H(+) + a peptidoglycan dimer (meso-diaminopimelate containing) + Undecaprenyl diphosphate ⇌ 2 N-acetylmuramoyl-L-alanyl-D-glutamyl-meso-2,6-diaminopimelyl-D-alanyl-D-alanine-diphosphoundecaprenyl-N-acetylglucosamine | intracellular | 2.4.1.129 | MetaCyc_GH3S_212_MONOMER | -
MNXR61525_i | undecaprenyldiphosphonato-N-acetyl-(N-acetylglucosaminyl)muramoyl-L-alanyl-gamma-D-glutamyl-L-lysyl-D-alanyl-D-alanine + peptidoglycan ⇌ peptidoglycan + Undecaprenyl diphosphate | intracellular | 2.4.1.129 | MetaCyc_GH3S_212_MONOMER or MetaCyc_GH3S_2890_MONOMER | -
MNXR24138_i | a DNA containing a apyrimidinic site ⇌ a damaged DNA pyrimidine | intracellular | 4.2.99.18 | MetaCyc_GH3S_2676_MONOMER | -
MNXR62645_i | H2O + beta-D-GlcpNAc-(1->4)-beta-D-GlcpNAc-(1->4)-beta-D-GlcpNAc ⇌ N-acetyl-D-glucosamine + N,N'-diacetylchitobiose | intracellular | 3.2.1.52 | MetaCyc_GH3S_2820_MONOMER | -
MNXR61712_i | an N-acetyl-β-D-hexosaminide + H2O ⇌ an N-acetyl-β-D-hexosamine + A | intracellular | 3.2.1.52 | MetaCyc_GH3S_2820_MONOMER | -
MNXR49336_i | peptidylproline (ω = 180) ⇌ peptidylproline (ω = 0) | intracellular | 5.2.1.8 | MetaCyc_GH3S_180_MONOMER or MetaCyc_GH3S_522_MONOMER or MetaCyc_GH3S_909_MONOMER or MetaCyc_GH3S_1982_MONOMER or MetaCyc_GH3S_3030_MONOMER | -
MNXR21130_i | H2O + adenosine 5'-pentaphosphate ⇌ H(+) + adenosine 5'-tetraphosphate(5-) + phosphate | intracellular | 3.6.1.14 | MetaCyc_GH3S_3203_MONOMER | -
MNXR63871_i | ADP + single-stranded DNA + phosphate ⇌ a supercoiled duplex DNA + ATP | intracellular | - | MetaCyc_GH3S_568_MONOMER or MetaCyc_GH3S_827_MONOMER or MetaCyc_GH3S_1045_MONOMER or MetaCyc_GH3S_1369_MONOMER or MetaCyc_GH3S_2189_MONOMER or MetaCyc_GH3S_2814_MONOMER | -
MNXR24494_i | a (R)-3-hydroxyarachidoyl-[acp] ⇌ a trans-eicos-2-enoyl-[acp] + H2O | intracellular | 2.3.1.- | - | -
MNXR62209_i | H2O + methyl (-)-jasmonate ⇌ H(+) + methanol + jasmonate | intracellular | 3.1.1.1 | MetaCyc_GH3S_957_MONOMER | -
MNXR21002_i | H(+) + methanol + indole-3-acetate ⇌ methyl indole-3-acetate + H2O | intracellular | 3.1.1.1 | MetaCyc_GH3S_957_MONOMER | -
MNXR24752_i | H(+) + methanol + salicylate ⇌ methyl salicylate + H2O | intracellular | 3.1.1.1 | MetaCyc_GH3S_957_MONOMER | -
MNXR62124_i | (S)-4,5-dihydroxypentane-2,3-dione ⇌ (2R,4S)-2-methyl-2,4-dihydroxydihydrofuran-3-one | intracellular | - | - | -
MNXR62125_i | H2O + (2R,4S)-2-methyl-2,4-dihydroxydihydrofuran-3-one ⇌ (2R,4S)-2-methyltetrahydrofuran-2,3,3,4-tetrol | intracellular | - | - | -
MNXR24324_i | AMP + RNase II substrate with no poly-A tail ⇌ RNase II poly-A substrate mRNA | intracellular | 3.1.13.1 | MetaCyc_GH3S_251_MONOMER | -
MNXR20822_i | a (R)-3-hydroxycerotoyl-[acp] ⇌ a trans-hexacos-2-enoyl-[acp] + H2O | intracellular | 2.3.1.- | - | -
MNXR62919_i | H2O + phosphatidylglycerophosphate (1-octadecenoyl(9Z), 2-palmitoyl) ⇌ phosphate + 1-18:1-2-16:0-phosphatidylglycerol | intracellular | 3.1.3.27 | - | -
MNXR62606_i | H2O + Asn-tRNA(Asn) ⇌ 2 H(+) + L-asparagine zwitterion + tRNA(Asn) | intracellular | 3.1.1.29 | MetaCyc_GH3S_2141_MONOMER | -
BIOMASS_REACTION | glycine + L-tyrosine zwitterion + L-aspartate(1-) + L-lysinium(1+) + L-threonine zwitterion + L-isoleucine zwitterion + L-leucine zwitterion + L-valine zwitterion + L-argininium(1+) + L-asparagine zwitterion + glutamate(1-) + L-glutamine zwitterion + L-proline + L-histidine zwitterion + L-alanine zwitterion + L-serine + L-cysteine zwitterion + L-methionine zwitterion + L-phenylalanine + L-tryptophan zwitterion + AMP + GMP(3-) + CMP + UMP(2-) + dAMP + dGMP(2-) + dCMP(2-) + dTMP + glycogen + ATP → ADP + phosphate + biomass | biomass | - | - | -
MNXR20341_i | H2O + long chain polyphosphate ⇌ long chain polyphosphate + phosphate | intracellular | 3.6.1.11 | MetaCyc_GH3S_1437_MONOMER | -
MNXR20651_i | ATP + long chain polyphosphate ⇌ long chain polyphosphate + ADP | intracellular | 2.7.4.1 | MetaCyc_GH3S_1872_MONOMER | -
MNXR62052_i | a 2-deoxy-D-ribosyl-base + nucleobase ⇌ a 2-deoxy-D-ribosyl-base + nucleobase | intracellular | 2.4.2.6 | MetaCyc_GH3S_1125_MONOMER | -
MNXR37935_i | a 5,10-methylene-tetrahydrofolate + ATP + L-glutamate ⇌ a 5,10-methylene-tetrahydrofolate + ADP + phosphate | intracellular | 6.3.2.17 | MetaCyc_GH3S_2061_MONOMER | -
MNXR19827_i | polypeptide ⇌ 2 polypeptide | intracellular | 3.4.11.-, 3.4.11.2, 3.4.21.- | MetaCyc_GH3S_1869_MONOMER or MetaCyc_GH3S_1394_MONOMER or MetaCyc_GH3S_1642_MONOMER or MetaCyc_GH3S_2844_MONOMER | -
MNXR37108_i | a tetrahydrofolate-glutamate + ATP + L-glutamate ⇌ a tetrahydrofolate-glutamate + ADP + phosphate | intracellular | 6.3.2.17 | MetaCyc_GH3S_2061_MONOMER | -